A KEGG organism pathway
Organism: Kocuria sp. KD4 (Prokaryotes > Bacteria > Actinomycetota > Kocuria) (part 2 of 2)
Derived from the reference map by orthology, which does not show that the pathway is active here.

[Further reactions]
- trans,trans-Farnesyl diphosphate <=> di-trans,poly-cis-Undecaprenyl diphosphate. trans,trans-Farnesyl diphosphate + 8 Isopentenyl diphosphate <=> di-trans,poly-cis-Undecaprenyl diphosphate + 8 Diphosphate (R06447, EC 2.5.1.31). Catalysed by undecaprenyl diphosphate synthase: HBK84_06820.
- Acyl-carrier protein + Malonyl-CoA <=> Malonyl-[acyl-carrier protein]. Malonyl-CoA + Acyl-carrier protein <=> CoA + Malonyl-[acyl-carrier protein] (R01626, EC 2.3.1.39). Catalysed by [acyl-carrier-protein] S-malonyltransferase: HBK84_05590.
- Acetyl-CoA <=> Malonyl-CoA. ATP + Acetyl-CoA + HCO3- <=> ADP + Orthophosphate + Malonyl-CoA (R00742, EC 6.4.1.2). Catalysed by acetyl-CoA/propionyl-CoA/long-chain acyl-CoA carboxylase, biotin carboxylase, biotin carboxyl carrier protein: HBK84_09025, HBK84_11435.
- Acetate <=> Acetyl-CoA. ATP + Acetate + CoA <=> AMP + Diphosphate + Acetyl-CoA (R00235, EC 6.2.1.1). Catalysed by acetyl-CoA synthetase: HBK84_01025, HBK84_01410, acs (HBK84_02445), HBK84_08815.
- Acetaldehyde <=> Acetate. Acetaldehyde + NADP+ + H2O <=> Acetate + NADPH + H+ (R00711, EC 1.2.1.-). Catalysed by aldehyde dehydrogenase: HBK84_08980.
- Malonyl-CoA <=> Dodecanoyl-[acyl-carrier protein]. Malonyl-CoA + Acetyl-CoA <=> Dodecanoyl-[acyl-carrier protein] (R11671). Catalysed by 3-oxoacyl-[acyl-carrier protein] reductase: HBK84_00920, fabG (HBK84_06525), HBK84_08910, HBK84_11390, HBK84_11615; [acyl-carrier-protein] S-malonyltransferase: HBK84_05590.
- L-Aspartate <=> Oxaloacetate. L-Aspartate + 2-Oxoglutarate <=> Oxaloacetate + L-Glutamate (R00355, EC 2.6.1.1). Catalysed by aspartate aminotransferase: HBK84_03180.
- Pyruvate <=> Phosphoenolpyruvate. ATP + Pyruvate <=> ADP + Phosphoenolpyruvate (R00200, EC 2.7.1.40). Catalysed by pyruvate kinase: pyk (HBK84_06245).
- Pyruvate <=> Acetyl-CoA. Pyruvate + CoA + NAD+ <=> Acetyl-CoA + CO2 + NADH + H+ (R00209, EC 1.2.1.104). Catalysed by pyruvate dehydrogenase E1 component: aceE (HBK84_05600), aceE (HBK84_10555); dihydrolipoyl dehydrogenase: lpdA; pyruvate dehydrogenase E2 component (dihydrolipoyllysine-residue acetyltransferase): sucB (HBK84_07580).
- Oxaloacetate <=> Phosphoenolpyruvate. GTP + Oxaloacetate <=> GDP + Phosphoenolpyruvate + CO2 (R00431, EC 4.1.1.32). Catalysed by phosphoenolpyruvate carboxykinase (GTP): HBK84_01755.
- Oxaloacetate <=> Phosphoenolpyruvate. ITP + Oxaloacetate <=> IDP + Phosphoenolpyruvate + CO2 (R00726, EC 4.1.1.32). Catalysed by phosphoenolpyruvate carboxykinase (GTP): HBK84_01755.
- L-Tyrosine <=> 3-(4-Hydroxyphenyl)pyruvate. L-Tyrosine + 2-Oxoglutarate <=> 3-(4-Hydroxyphenyl)pyruvate + L-Glutamate (R00734, EC 2.6.1.1, 2.6.1.9). Catalysed by aspartate aminotransferase: HBK84_03180; histidinol-phosphate aminotransferase: HBK84_01820, HBK84_08395.
- Isopentenyl diphosphate + Geranyl diphosphate <=> 2-cis,6-trans-Farnesyl diphosphate. Geranyl diphosphate + Isopentenyl diphosphate <=> 2-cis,6-trans-Farnesyl diphosphate + Diphosphate (R08528, EC 2.5.1.68). Catalysed by short-chain Z-isoprenyl diphosphate synthase: HBK84_09370.
- Dimethylallyl diphosphate <=> tRNA containing 6-isopentenyladenosine. Dimethylallyl diphosphate + tRNA adenine <=> Diphosphate + tRNA containing 6-isopentenyladenosine (R01122, EC 2.5.1.75). Catalysed by tRNA dimethylallyltransferase: miaA (HBK84_08430).
- Dimethylallyl diphosphate <=> 1-Hydroxy-2-methyl-2-butenyl 4-diphosphate. Dimethylallyl diphosphate + 2 Oxidized ferredoxin + H2O <=> 1-Hydroxy-2-methyl-2-butenyl 4-diphosphate + 2 Reduced ferredoxin + 2 H+ (R08210, EC 1.17.7.4). Catalysed by 4-hydroxy-3-methylbut-2-en-1-yl diphosphate reductase: HBK84_03865.
- Menaquinone <=> Menaquinol. Menaquinone + H+ + NADH <=> Menaquinol + NAD+ (R02964, EC 1.6.5.2). Catalysed by NAD(P)H dehydrogenase (quinone): HBK84_06070, HBK84_09005.
- Phylloquinol <=> Phylloquinone. Phylloquinone + NADH + H+ <=> Phylloquinol + NAD+ (R03816, EC 1.6.5.2). Catalysed by NAD(P)H dehydrogenase (quinone): HBK84_06070, HBK84_09005.
- L-Valine <=> 3-Methyl-2-oxobutanoic acid. L-Valine + Pyruvate <=> 3-Methyl-2-oxobutanoic acid + L-Alanine (R01215, EC 2.6.1.66). Catalysed by alanine-synthesizing transaminase: HBK84_03845.
- 2-Oxoglutarate <=> Succinyl-CoA. 2-Oxoglutarate + CoA + NAD+ <=> Succinyl-CoA + CO2 + NADH + H+ (R08549, EC 1.2.1.105). Catalysed by dihydrolipoyl dehydrogenase: lpdA; multifunctional 2-oxoglutarate metabolism enzyme: HBK84_04895.
- L-Glutamate <=> 2-Oxoglutarate. 2 L-Glutamate + NADP+ <=> L-Glutamine + 2-Oxoglutarate + NADPH + H+ (R00114, EC 1.4.1.13). Catalysed by glutamate synthase (NADPH) large chain: gltB (HBK84_06235); glutamate synthase (NADPH) small chain: HBK84_06240.
- L-Glutamate <=> L-Glutamyl 5-phosphate. ATP + L-Glutamate <=> ADP + L-Glutamyl 5-phosphate (R00239, EC 2.7.2.11). Catalysed by glutamate 5-kinase: HBK84_05905.
- L-Glutamate <=> N-Acetyl-L-glutamate. Acetyl-CoA + L-Glutamate <=> CoA + N-Acetyl-L-glutamate (R00259, EC 2.3.1.1). Catalysed by amino-acid N-acetyltransferase: HBK84_10240; glutamate N-acetyltransferase / amino-acid N-acetyltransferase: argJ (HBK84_08310).
- N-Acetyl-L-glutamate <=> N-Acetyl-L-glutamate 5-phosphate. ATP + N-Acetyl-L-glutamate <=> ADP + N-Acetyl-L-glutamate 5-phosphate (R02649, EC 2.7.2.8). Catalysed by acetylglutamate kinase: argB (HBK84_08305).
- Uroporphyrinogen I <=> Coproporphyrinogen I. Uroporphyrinogen I <=> Coproporphyrinogen I + 4 CO2 (R04972, EC 4.1.1.37). Catalysed by uroporphyrinogen decarboxylase: hemE.
- Coproporphyrinogen III <=> Coproporphyrin III. Coproporphyrinogen III + 3 Oxygen <=> Coproporphyrin III + 3 Hydrogen peroxide (R04178, EC 1.3.3.15). Catalysed by protoporphyrinogen/coproporphyrinogen III oxidase: hemG.
- Protoporphyrin <=> Magnesium protoporphyrin. ATP + Protoporphyrin + Magnesium cation + H2O <=> ADP + Orthophosphate + Magnesium protoporphyrin + 2 H+ (R03877, EC 6.6.1.1). Catalysed by magnesium chelatase subunit I: HBK84_04095.
- Heme <=> Heme O. Heme + H2O + trans,trans-Farnesyl diphosphate <=> Heme O + Diphosphate (R07411, EC 2.5.1.141). Catalysed by heme o synthase: HBK84_06425.
- 3-Phospho-D-glycerate <=> 3-Phospho-D-glyceroyl phosphate. ATP + 3-Phospho-D-glycerate <=> ADP + 3-Phospho-D-glyceroyl phosphate (R01512, EC 2.7.2.3). Catalysed by phosphoglycerate kinase: HBK84_06380.
- 3-Phospho-D-glycerate <=> 3-Phosphonooxypyruvate. 3-Phospho-D-glycerate + NAD+ <=> 3-Phosphonooxypyruvate + NADH + H+ (R01513, EC 1.1.1.95). Catalysed by D-3-phosphoglycerate dehydrogenase / 2-oxoglutarate reductase: serA (HBK84_11105).
- L-Serine <=> Pyruvate. L-Serine <=> Pyruvate + Ammonia (R00220, EC 4.3.1.17, 4.3.1.19). Catalysed by L-serine dehydratase: HBK84_00295; threonine dehydratase: HBK84_09410.
- L-Serine <=> O-Phospho-L-serine. O-Phospho-L-serine + H2O <=> L-Serine + Orthophosphate (R00582, EC 3.1.3.3). Catalysed by phosphoserine phosphatase: serB (HBK84_06550).
- O-Phospho-L-serine <=> 3-Phosphonooxypyruvate. O-Phospho-L-serine + 2-Oxoglutarate <=> 3-Phosphonooxypyruvate + L-Glutamate (R04173, EC 2.6.1.52). Catalysed by phosphoserine aminotransferase: HBK84_09725.
- L-Cystathionine <=> L-Homocysteine. L-Cystathionine + H2O <=> L-Homocysteine + Ammonia + Pyruvate (R01286, EC 4.4.1.13). Catalysed by cysteine-S-conjugate beta-lyase: HBK84_00505; cysteine-S-conjugate beta-lyase: HBK84_08040.
- 2-(2'-Methylthio)ethylmalic acid <=> 3-(2'-Methylthio)ethylmalic acid (R08620, EC 4.2.1.170). Catalysed by 3-isopropylmalate/(R)-2-methylmalate dehydratase large subunit: leuC.
- 2-Oxo-5-methylthiopentanoic acid <=> Homomethionine. 2-Oxo-5-methylthiopentanoic acid + L-Amino acid <=> Homomethionine + 2-Oxo acid (R08622, EC 2.6.1.-). Catalysed by branched-chain amino acid aminotransferase: HBK84_05300.
- L-Homocysteine <=> L-Methionine. 5-Methyltetrahydropteroyltri-L-glutamate + L-Homocysteine <=> Tetrahydropteroyltri-L-glutamate + L-Methionine (R04405, EC 2.1.1.14). Catalysed by 5-methyltetrahydropteroyltriglutamate--homocysteine methyltransferase: HBK84_01270, metE (HBK84_11285).
- D-Glycerate <=> 2-Phospho-D-glycerate. D-Glycerate + ATP <=> 2-Phospho-D-glycerate + ADP (R08572, EC 2.7.1.165). Catalysed by glycerate 2-kinase: HBK84_10620.
- 2-Phospho-D-glycerate <=> Phosphoenolpyruvate. 2-Phospho-D-glycerate <=> Phosphoenolpyruvate + H2O (R00658, EC 4.2.1.11). Catalysed by enolase 1/2/3: eno (HBK84_09480).
- 2-Phospho-D-glycerate <=> 3-Phospho-D-glycerate (R01518, EC 5.4.2.11). Catalysed by 2,3-bisphosphoglycerate-dependent phosphoglycerate mutase: HBK84_10010.
- Ammonia <=> L-Glutamine. L-Glutamine + H2O <=> L-Glutamate + Ammonia (R00256, EC 3.5.1.2, 6.3.5.5). Catalysed by glutaminase: glsA (HBK84_10175); carbamoyl-phosphate synthase large subunit: carB; carbamoyl-phosphate synthase small subunit: carA; phosphoribosylformylglycinamidine synthase subunit PurQ / glutaminase: purQ (HBK84_01475).
- L-Proline <=> (S)-1-Pyrroline-5-carboxylate. L-Proline + NAD+ <=> (S)-1-Pyrroline-5-carboxylate + NADH + H+ (R01248, EC 1.5.1.2). Catalysed by pyrroline-5-carboxylate reductase: HBK84_02560.
- L-Proline <=> (S)-1-Pyrroline-5-carboxylate. L-Proline + NADP+ <=> (S)-1-Pyrroline-5-carboxylate + NADPH + H+ (R01251, EC 1.5.1.2). Catalysed by pyrroline-5-carboxylate reductase: HBK84_02560.
- L-Proline <=> (S)-1-Pyrroline-5-carboxylate. L-Proline + Quinone <=> (S)-1-Pyrroline-5-carboxylate + Hydroquinone (R01253, EC 1.5.5.2). Catalysed by RHH-type transcriptional regulator, proline utilization regulon repressor / proline dehydrogenase / delta 1-pyrroline-5-carboxylate dehydrogenase: HBK84_00770.
- ATP + Glycerol <=> ADP + sn-Glycerol 3-phosphate (R00847, EC 2.7.1.30). Catalysed by glycerol kinase: glpK (HBK84_07090).
- Links sn-Glycerol 3-phosphate and Glycerol. sn-Glycerol 3-phosphate + H2O <=> Glycerol + Orthophosphate (R00841, EC 3.1.3.21). Catalysed by glycerol-1-phosphatase: HBK84_08205.
- Phosphatidate <=> CDP-diacylglycerol. CTP + Phosphatidate <=> Diphosphate + CDP-diacylglycerol (R01799, EC 2.7.7.41). Catalysed by phosphatidate cytidylyltransferase: HBK84_08635.
- Phosphatidate <=> 1-Acyl-sn-glycerol 3-phosphate. Phosphatidate + CoA <=> 1-Acyl-sn-glycerol 3-phosphate + Acyl-CoA (R02241, EC 2.3.1.51). Catalysed by 1-acyl-sn-glycerol-3-phosphate acyltransferase: HBK84_05355, HBK84_06350, HBK84_07925, HBK84_09910.
- 1,2-Diacyl-sn-glycerol <=> Phosphatidate. ATP + 1,2-Diacyl-sn-glycerol <=> ADP + Phosphatidate (R02240, EC 2.7.1.107). Catalysed by diacylglycerol kinase (ATP): HBK84_04920.
- ADP <=> ATP. ATP + NDP <=> ADP + Nucleoside triphosphate (R00331, EC 2.7.4.6). Catalysed by nucleoside-diphosphate kinase: ndk (HBK84_05865).
- L-Glutamate 5-semialdehyde <=> L-Glutamyl 5-phosphate. L-Glutamate 5-semialdehyde + Orthophosphate + NADP+ <=> L-Glutamyl 5-phosphate + NADPH + H+ (R03313, EC 1.2.1.41). Catalysed by glutamate-5-semialdehyde dehydrogenase: HBK84_05910.
- N-Acetyl-L-glutamate 5-semialdehyde <=> N-Acetyl-L-glutamate 5-phosphate. N-Acetyl-L-glutamate 5-semialdehyde + Orthophosphate + NADP+ <=> N-Acetyl-L-glutamate 5-phosphate + NADPH + H+ (R03443, EC 1.2.1.38). Catalysed by N-acetyl-gamma-glutamyl-phosphate reductase: HBK84_08315.
- sn-Glycerol 3-phosphate <=> Glycerone phosphate. sn-Glycerol 3-phosphate + NAD+ <=> Glycerone phosphate + NADH + H+ (R00842, EC 1.1.1.94). Catalysed by glycerol-3-phosphate dehydrogenase (NAD(P)+): HBK84_05360.
- sn-Glycerol 3-phosphate <=> Glycerone phosphate. sn-Glycerol 3-phosphate + NADP+ <=> Glycerone phosphate + NADPH + H+ (R00844, EC 1.1.1.94). Catalysed by glycerol-3-phosphate dehydrogenase (NAD(P)+): HBK84_05360.
- sn-Glycerol 3-phosphate <=> Glycerone phosphate. sn-Glycerol 3-phosphate + FAD <=> Glycerone phosphate + FADH2 (R00848, EC 1.1.5.3). Catalysed by glycerol-3-phosphate dehydrogenase: HBK84_07100.
- D-Ribulose 5-phosphate <=> D-Xylulose 5-phosphate (R01529, EC 5.1.3.1). Catalysed by ribulose-phosphate 3-epimerase: rpe (HBK84_06140).
- 2-Polyprenyl-6-methoxy-1,4-benzoquinone <=> 2-Polyprenyl-3-methyl-6-methoxy-1,4-benzoquinone. 2-Polyprenyl-6-methoxy-1,4-benzoquinone + S-Adenosyl-L-methionine <=> 2-Polyprenyl-3-methyl-6-methoxy-1,4-benzoquinone + S-Adenosyl-L-homocysteine (R08774). Catalysed by demethylmenaquinone methyltransferase / 2-methoxy-6-polyprenyl-1,4-benzoquinol methylase: HBK84_07545.
- D-Fructose 6-phosphate <=> D-Fructose 1,6-bisphosphate. ATP + D-Fructose 6-phosphate <=> ADP + D-Fructose 1,6-bisphosphate (R00756, EC 2.7.1.11). Catalysed by ATP-dependent phosphofructokinase / diphosphate-dependent phosphofructokinase: HBK84_03155.
- D-Fructose 1,6-bisphosphate <=> Glycerone phosphate + D-Glyceraldehyde 3-phosphate (R01068, EC 4.1.2.13). Catalysed by fructose-bisphosphate aldolase, class II: fbaA (HBK84_01075).
- D-Glyceraldehyde 3-phosphate <=> Glycerone phosphate (R01015, EC 5.3.1.1). Catalysed by triosephosphate isomerase (TIM): HBK84_06385.
- D-Glyceraldehyde 3-phosphate <=> 3-Phospho-D-glyceroyl phosphate. D-Glyceraldehyde 3-phosphate + Orthophosphate + NAD+ <=> 3-Phospho-D-glyceroyl phosphate + NADH + H+ (R01061, EC 1.2.1.12). Catalysed by glyceraldehyde 3-phosphate dehydrogenase (phosphorylating): gap (HBK84_06375), HBK84_10530.
- D-Glyceraldehyde 3-phosphate + D-Fructose 6-phosphate <=> D-Erythrose 4-phosphate + D-Xylulose 5-phosphate. D-Fructose 6-phosphate + D-Glyceraldehyde 3-phosphate <=> D-Erythrose 4-phosphate + D-Xylulose 5-phosphate (R01067, EC 2.2.1.1). Catalysed by transketolase: HBK84_06420.
- D-Glyceraldehyde 3-phosphate + Sedoheptulose 7-phosphate <=> D-Xylulose 5-phosphate + D-Ribose 5-phosphate. Sedoheptulose 7-phosphate + D-Glyceraldehyde 3-phosphate <=> D-Ribose 5-phosphate + D-Xylulose 5-phosphate (R01641, EC 2.2.1.1). Catalysed by transketolase: HBK84_06420.
- D-Ribose 5-phosphate <=> 5-Phospho-alpha-D-ribose 1-diphosphate. ATP + D-Ribose 5-phosphate <=> AMP + 5-Phospho-alpha-D-ribose 1-diphosphate (R01049, EC 2.7.6.1). Catalysed by ribose-phosphate pyrophosphokinase: HBK84_09125.
- D-Ribose 5-phosphate <=> D-Ribulose 5-phosphate (R01056, EC 5.3.1.6). Catalysed by ribose 5-phosphate isomerase B: HBK84_05750.
- D-Glyceraldehyde 3-phosphate + Sedoheptulose 7-phosphate <=> D-Erythrose 4-phosphate + D-Fructose 6-phosphate. Sedoheptulose 7-phosphate + D-Glyceraldehyde 3-phosphate <=> D-Erythrose 4-phosphate + D-Fructose 6-phosphate (R08575, EC 2.2.1.2). Catalysed by transaldolase: tal (HBK84_06415).
- D-Fructose 6-phosphate <=> D-Fructose 1,6-bisphosphate. D-Fructose 1,6-bisphosphate + H2O <=> D-Fructose 6-phosphate + Orthophosphate (R00762, EC 3.1.3.11). Catalysed by fructose-1,6-bisphosphatase II: glpX (HBK84_09275).
- D-Fructose 6-phosphate <=> D-Fructose 1,6-bisphosphate. Diphosphate + D-Fructose 6-phosphate <=> Orthophosphate + D-Fructose 1,6-bisphosphate (R00764, EC 2.7.1.90). Catalysed by ATP-dependent phosphofructokinase / diphosphate-dependent phosphofructokinase: HBK84_03155.
- L-2-Aminoadipate <=> 2-Oxoadipate. L-2-Aminoadipate + 2-Oxoglutarate <=> 2-Oxoadipate + L-Glutamate (R01939, EC 2.6.1.39). Catalysed by 2-aminoadipate transaminase: HBK84_10395, HBK84_10635, HBK84_11525, HBK84_12030.
- 2-Oxoadipate <=> Glutaryl-CoA. 2-Oxoadipate + CoA + NAD+ <=> Glutaryl-CoA + CO2 + NADH + H+ (R01933, EC 1.2.1.-). Catalysed by dihydrolipoyl dehydrogenase: lpdA.
- Glutaryl-CoA <=> Crotonoyl-CoA. Glutaryl-CoA + Electron-transferring flavoprotein <=> Crotonoyl-CoA + Reduced electron-transferring flavoprotein + CO2 (R02488, EC 1.3.8.6). Catalysed by glutaryl-CoA dehydrogenase: HBK84_00325, HBK84_02775, HBK84_08810, HBK84_11330.
- Indole <=> L-Tryptophan. L-Serine + Indole <=> L-Tryptophan + H2O (R00674, EC 4.2.1.20). Catalysed by tryptophan synthase alpha chain: HBK84_06225; tryptophan synthase beta chain: HBK84_06220.
- Agmatine <=> N-Carbamoylputrescine. Agmatine + H2O <=> N-Carbamoylputrescine + Ammonia (R01416, EC 3.5.3.12). Catalysed by agmatine deiminase: HBK84_00400.
- Propanoyl-CoA <=> (S)-Methylmalonyl-CoA. ATP + Propanoyl-CoA + HCO3- <=> ADP + Orthophosphate + (S)-Methylmalonyl-CoA (R01859, EC 6.4.1.3). Catalysed by acetyl-CoA/propionyl-CoA/long-chain acyl-CoA carboxylase, biotin carboxylase, biotin carboxyl carrier protein: HBK84_09025, HBK84_11435; propionyl-CoA/long-chain acyl-CoA carboxylase carboxyl transferase subunit: HBK84_08955.
- Prephenate <=> 3-(4-Hydroxyphenyl)pyruvate. Prephenate + NAD+ <=> 3-(4-Hydroxyphenyl)pyruvate + CO2 + NADH + H+ (R01728, EC 1.3.1.12). Catalysed by prephenate dehydrogenase: HBK84_08090.
- Isocitrate <=> Oxalosuccinate. Isocitrate + NADP+ <=> Oxalosuccinate + NADPH + H+ (R01899, EC 1.1.1.42). Catalysed by isocitrate dehydrogenase: HBK84_04265.
- Oxalosuccinate <=> 2-Oxoglutarate. Oxalosuccinate <=> 2-Oxoglutarate + CO2 (R00268, EC 1.1.1.42). Catalysed by isocitrate dehydrogenase: HBK84_04265.
- (S)-Malate <=> Oxaloacetate. (S)-Malate + Quinone <=> Oxaloacetate + Hydroquinone (R00361, EC 1.1.5.4). Catalysed by malate dehydrogenase (quinone): HBK84_05240.
- (S)-Malate <=> Fumarate. (S)-Malate <=> Fumarate + H2O (R01082, EC 4.2.1.2). Catalysed by fumarate hydratase, class II: HBK84_09290.
- D-Glucose 1-phosphate <=> alpha-D-Glucose 6-phosphate (R00959, EC 5.4.2.2). Catalysed by phosphoglucomutase: HBK84_10445.
- alpha-D-Glucose 6-phosphate <=> beta-D-Glucose 6-phosphate (R02739, EC 5.1.3.15, 5.3.1.9). Catalysed by glucose-6-phosphate 1-epimerase: HBK84_02170; glucose-6-phosphate isomerase: HBK84_06410.
- beta-D-Glucose 6-phosphate <=> D-Glucono-1,5-lactone 6-phosphate. beta-D-Glucose 6-phosphate + NADP+ <=> D-Glucono-1,5-lactone 6-phosphate + NADPH + H+ (R02736, EC 1.1.1.363, 1.1.1.49). Catalysed by glucose-6-phosphate 1-dehydrogenase: HBK84_06405.
- D-Glucono-1,5-lactone 6-phosphate <=> 6-Phospho-D-gluconate. D-Glucono-1,5-lactone 6-phosphate + H2O <=> 6-Phospho-D-gluconate (R02035, EC 3.1.1.31). Catalysed by 6-phosphogluconolactonase: pgl (HBK84_06395).
- 6-Phospho-D-gluconate <=> D-Ribulose 5-phosphate. 6-Phospho-D-gluconate + NADP+ <=> D-Ribulose 5-phosphate + CO2 + NADPH + H+ (R01528, EC 1.1.1.44). Catalysed by 6-phosphogluconate dehydrogenase: gndA (HBK84_07730).
- 6-Phospho-D-gluconate <=> D-Ribulose 5-phosphate. 6-Phospho-D-gluconate + NAD+ <=> D-Ribulose 5-phosphate + CO2 + NADH + H+ (R10221, EC 1.1.1.343). Catalysed by 6-phosphogluconate dehydrogenase: gndA.
- beta-D-Glucose 6-phosphate <=> D-Glucono-1,5-lactone 6-phosphate. beta-D-Glucose 6-phosphate + NAD+ <=> D-Glucono-1,5-lactone 6-phosphate + NADH + H+ (R10907, EC 1.1.1.363). Catalysed by glucose-6-phosphate 1-dehydrogenase: HBK84_06405.
- alpha-D-Glucose 6-phosphate <=> beta-D-Fructose 6-phosphate (R02740, EC 5.3.1.9). Catalysed by glucose-6-phosphate isomerase: HBK84_06410.
- alpha-D-Glucose 6-phosphate <=> D-Fructose 6-phosphate (R13199, EC 5.3.1.9). Catalysed by glucose-6-phosphate isomerase: HBK84_06410.
- D-Glucose 1-phosphate <=> D-Glucose 6-phosphate (R08639, EC 5.4.2.2). Catalysed by phosphoglucomutase: HBK84_10445.
- D-Gluconic acid <=> 6-Phospho-D-gluconate. ATP + D-Gluconic acid <=> ADP + 6-Phospho-D-gluconate (R01737, EC 2.7.1.12). Catalysed by gluconokinase: HBK84_10985; gluconokinase: HBK84_01360.
- D-Glucose 6-phosphate <=> D-Fructose 6-phosphate (R00771, EC 5.3.1.9). Catalysed by glucose-6-phosphate isomerase: HBK84_06410.
- D-Glucose 6-phosphate <=> 1D-myo-Inositol 3-phosphate (R07324, EC 5.5.1.4). Catalysed by myo-inositol-1-phosphate synthase: HBK84_03585.
- 1D-myo-Inositol 3-phosphate <=> myo-Inositol. 1D-myo-Inositol 3-phosphate + H2O <=> myo-Inositol + Orthophosphate (R01187, EC 3.1.3.25). Catalysed by myo-inositol-1(or 4)-monophosphatase: HBK84_08895.
- myo-Inositol <=> 2,4,6/3,5-Pentahydroxycyclohexanone. myo-Inositol + NAD+ <=> 2,4,6/3,5-Pentahydroxycyclohexanone + NADH + H+ (R01183, EC 1.1.1.18). Catalysed by myo-inositol 2-dehydrogenase / D-chiro-inositol 1-dehydrogenase: HBK84_02695.
- Starch <=> D-Glucose 1-phosphate. Starch + Orthophosphate <=> Amylose + D-Glucose 1-phosphate (R02111, EC 2.4.1.1). Catalysed by glycogen phosphorylase: HBK84_09955; 4-alpha-glucanotransferase: malQ (HBK84_01935).
- Starch <=> Maltose + Dextrin. Starch <=> Dextrin + Maltose (R02112, EC 3.2.1.1). Catalysed by maltose alpha-D-glucosyltransferase / alpha-amylase: treS (HBK84_09945).
- Maltodextrin <=> Maltose. Maltodextrin + H2O <=> Maltose (R11262, EC 3.2.1.1). Catalysed by maltose alpha-D-glucosyltransferase / alpha-amylase: treS.
- L-Homoserine <=> O-Succinyl-L-homoserine. Succinyl-CoA + L-Homoserine <=> CoA + O-Succinyl-L-homoserine (R01777, EC 2.3.1.46). Catalysed by homoserine O-acetyltransferase/O-succinyltransferase: HBK84_08855.
- O-Succinyl-L-homoserine <=> Succinate + L-Cystathionine. O-Succinyl-L-homoserine + L-Cysteine <=> L-Cystathionine + Succinate (R03260, EC 2.5.1.48). Catalysed by cystathionine gamma-synthase: HBK84_10025, HBK84_11295.
- Succinate <=> Succinyl-CoA. ATP + Succinate + CoA <=> ADP + Orthophosphate + Succinyl-CoA (R00405, EC 6.2.1.5). Catalysed by succinyl-CoA synthetase alpha subunit: sucD (HBK84_09665); succinyl-CoA synthetase beta subunit: sucC (HBK84_09670).
- Succinate <=> Fumarate. Quinone + Succinate <=> Hydroquinone + Fumarate (R02164, EC 1.3.5.1). Catalysed by succinate dehydrogenase flavoprotein subunit: HBK84_03970, HBK84_09545; succinate dehydrogenase iron-sulfur subunit: HBK84_01395, HBK84_03965, HBK84_09550; succinate dehydrogenase cytochrome b subunit: HBK84_01400, HBK84_03975, sdhC (HBK84_09535); succinate dehydrogenase membrane anchor subunit: HBK84_09540.
- L-Threonine <=> 2-Oxobutanoate. L-Threonine <=> 2-Oxobutanoate + Ammonia (R00996, EC 4.3.1.19). Catalysed by threonine dehydratase: HBK84_09410.
- Penicillin <=> 6-Aminopenicillanate. Penicillin + H2O <=> Carboxylate + 6-Aminopenicillanate (R02170, EC 3.5.1.11). Catalysed by penicillin G amidase: HBK84_05695.
- Penicillin <=> Penicilloic acid. Penicillin + H2O <=> Penicilloic acid (R06363, EC 3.5.2.6). Catalysed by beta-lactamase class A: HBK84_01150.
- Fe-coproporphyrin III <=> Coproporphyrin III. Fe-coproporphyrin III + 2 H+ <=> Coproporphyrin III + Fe2+ (R11329, EC 4.99.1.9). Catalysed by protoporphyrin/coproporphyrin ferrochelatase: HBK84_04515.
- Aminofructose 6-phosphate <=> Iminoerythrose 4-phosphate. Aminofructose 6-phosphate + D-Ribose 5-phosphate <=> Iminoerythrose 4-phosphate + Sedoheptulose 7-phosphate (R06590, EC 2.2.1.1). Catalysed by transketolase: HBK84_06420.
- AMP <=> ADP. ATP + AMP <=> 2 ADP (R00127, EC 2.7.4.3). Catalysed by adenylate kinase: HBK84_03465.
- IMP <=> Xanthosine 5'-phosphate. IMP + NAD+ + H2O <=> Xanthosine 5'-phosphate + NADH + H+ (R01130, EC 1.1.1.205). Catalysed by IMP dehydrogenase: guaB (HBK84_03685), HBK84_03690.
- Xanthosine 5'-phosphate <=> Xanthine. Xanthosine 5'-phosphate + Diphosphate <=> Xanthine + 5-Phospho-alpha-D-ribose 1-diphosphate (R02142, EC 2.4.2.8). Catalysed by hypoxanthine phosphoribosyltransferase: hpt (HBK84_10315).
- Xanthosine 5'-phosphate <=> Xanthosine. Xanthosine 5'-phosphate + H2O <=> Xanthosine + Orthophosphate (R02719, EC 3.1.3.5). Catalysed by 5'/3'-nucleotidase: HBK84_11895.
- Xanthosine <=> Xanthine. Xanthosine + Orthophosphate <=> Xanthine + alpha-D-Ribose 1-phosphate (R02297, EC 2.4.2.1). Catalysed by purine-nucleoside phosphorylase: HBK84_09045.
- Sulfate <=> Adenylyl sulfate. ATP + Sulfate <=> Diphosphate + Adenylyl sulfate (R00529, EC 2.7.7.4). Catalysed by sulfate adenylyltransferase subunit 1: HBK84_02930; sulfate adenylyltransferase subunit 2: cysD (HBK84_02925).
- (S)-Lactate <=> Pyruvate. (S)-Lactate + NAD+ <=> Pyruvate + NADH + H+ (R00703, EC 1.1.1.27). Catalysed by L-lactate dehydrogenase: HBK84_02740.
- Ethanol <=> Acetaldehyde. Ethanol + NADP+ <=> Acetaldehyde + NADPH + H+ (R00746, EC 1.1.1.2). Catalysed by alcohol dehydrogenase (NADP+): HBK84_10585.
- Ethanol <=> Acetaldehyde. Ethanol + NAD+ <=> Acetaldehyde + NADH + H+ (R00754, EC 1.1.1.1). Catalysed by alcohol dehydrogenase, propanol-preferring: HBK84_01455.
- 5-Phosphoribosylamine <=> 5-Phospho-alpha-D-ribose 1-diphosphate. 5-Phosphoribosylamine + Diphosphate + L-Glutamate <=> L-Glutamine + 5-Phospho-alpha-D-ribose 1-diphosphate + H2O (R01072, EC 2.4.2.14). Catalysed by amidophosphoribosyltransferase: HBK84_02265.
- L-Leucine <=> 4-Methyl-2-oxopentanoate. L-Leucine + 2-Oxoglutarate <=> 4-Methyl-2-oxopentanoate + L-Glutamate (R01090, EC 2.6.1.42). Catalysed by branched-chain amino acid aminotransferase: HBK84_05300.
- Butanoyl-CoA <=> Crotonoyl-CoA. Butanoyl-CoA + FAD <=> FADH2 + Crotonoyl-CoA (R01175, EC 1.3.3.6, 1.3.8.7). Catalysed by acyl-CoA oxidase: HBK84_08925; acyl-CoA dehydrogenase: HBK84_11020.
- beta-D-Glucose <=> beta-D-Glucose 6-phosphate. Polyphosphate + beta-D-Glucose <=> Polyphosphate + beta-D-Glucose 6-phosphate (R02187, EC 2.7.1.63). Catalysed by polyphosphate glucokinase: HBK84_05620.
- Apo-[acyl-carrier protein] <=> Acyl-carrier protein. CoA + Apo-[acyl-carrier protein] <=> Adenosine 3',5'-bisphosphate + Acyl-carrier protein (R01625, EC 2.7.8.7). Catalysed by holo-[acyl-carrier protein] synthase: HBK84_03550, HBK84_11030.
- alpha-D-Glucose <=> alpha-D-Glucose 6-phosphate. Polyphosphate + alpha-D-Glucose <=> Polyphosphate + alpha-D-Glucose 6-phosphate (R02189, EC 2.7.1.63). Catalysed by polyphosphate glucokinase: HBK84_05620.
- N-Acetylornithine <=> N-Acetyl-L-glutamate 5-semialdehyde. N-Acetylornithine + 2-Oxoglutarate <=> N-Acetyl-L-glutamate 5-semialdehyde + L-Glutamate (R02283, EC 2.6.1.11). Catalysed by acetylornithine/N-succinyldiaminopimelate aminotransferase: HBK84_08300.
- Long-chain acyl-CoA <=> Long-chain alcohol. Long-chain acyl-CoA + 2 NADPH + 2 H+ <=> Long-chain alcohol + 2 NADP+ + CoA (R10104, EC 1.2.1.84). Catalysed by alcohol-forming fatty acyl-CoA reductase: HBK84_09895.
- (S)-3-Hydroxybutanoyl-CoA <=> Crotonoyl-CoA. (S)-3-Hydroxybutanoyl-CoA <=> Crotonoyl-CoA + H2O (R03026, EC 4.2.1.150, 4.2.1.17). Catalysed by enoyl-CoA hydratase: HBK84_00940; short-chain-enoyl-CoA hydratase: HBK84_01255, HBK84_02795.
- (S)-2-Methylbutanoyl-CoA <=> 2-Methylbut-2-enoyl-CoA. (S)-2-Methylbutanoyl-CoA + Acceptor <=> 2-Methylbut-2-enoyl-CoA + Reduced acceptor (R03172, EC 1.3.8.7). Catalysed by acyl-CoA dehydrogenase: HBK84_11020.
- Links (S)-2-Methylbutanoyl-CoA and CoA. (S)-2-Methylbutanoyl-CoA + Enzyme N6-(dihydrolipoyl)lysine <=> CoA + [Dihydrolipoyllysine-residue (2-methylpropanoyl)transferase] S-(2-methylbutanoyl)dihydrolipoyllysine (R03174, EC 2.3.1.168). Catalysed by 2-oxoisovalerate dehydrogenase E2 component (dihydrolipoyl transacylase): HBK84_01835, HBK84_02470, HBK84_11495.
- 5-Phosphoribosylamine <=> 5'-Phosphoribosylglycinamide. ATP + 5-Phosphoribosylamine + Glycine <=> ADP + Orthophosphate + 5'-Phosphoribosylglycinamide (R04144, EC 6.3.4.13). Catalysed by phosphoribosylamine---glycine ligase: purD (HBK84_02285).
- 5'-Phosphoribosyl-N-formylglycinamide <=> 2-(Formamido)-N1-(5'-phosphoribosyl)acetamidine. ATP + 5'-Phosphoribosyl-N-formylglycinamide + L-Glutamine + H2O <=> ADP + Orthophosphate + 2-(Formamido)-N1-(5'-phosphoribosyl)acetamidine + L-Glutamate (R04463, EC 6.3.5.3). Catalysed by phosphoribosylformylglycinamidine synthase subunit PurS: purS (HBK84_01480); phosphoribosylformylglycinamidine synthase subunit PurQ / glutaminase: purQ; phosphoribosylformylglycinamidine synthase subunit PurL: purL (HBK84_01470).
- 2-(Formamido)-N1-(5'-phosphoribosyl)acetamidine <=> Aminoimidazole ribotide. ATP + 2-(Formamido)-N1-(5'-phosphoribosyl)acetamidine <=> ADP + Orthophosphate + Aminoimidazole ribotide (R04208, EC 6.3.3.1). Catalysed by phosphoribosylformylglycinamidine cyclo-ligase: HBK84_02260.
- Aminoimidazole ribotide <=> 5-Carboxyamino-1-(5-phospho-D-ribosyl)imidazole. ATP + Aminoimidazole ribotide + HCO3- <=> ADP + Orthophosphate + 5-Carboxyamino-1-(5-phospho-D-ribosyl)imidazole (R07404, EC 6.3.4.18). Catalysed by 5-(carboxyamino)imidazole ribonucleotide synthase: HBK84_09250.
- 1-(5-Phospho-D-ribosyl)-5-amino-4-imidazolecarboxylate <=> 1-(5'-Phosphoribosyl)-5-amino-4-(N-succinocarboxamide)-imidazole. ATP + 1-(5-Phospho-D-ribosyl)-5-amino-4-imidazolecarboxylate + L-Aspartate <=> ADP + Orthophosphate + 1-(5'-Phosphoribosyl)-5-amino-4-(N-succinocarboxamide)-imidazole (R04591, EC 6.3.2.6). Catalysed by phosphoribosylaminoimidazole-succinocarboxamide synthase: HBK84_02290.
- 1-(5'-Phosphoribosyl)-5-amino-4-(N-succinocarboxamide)-imidazole <=> 1-(5'-Phosphoribosyl)-5-amino-4-imidazolecarboxamide. 1-(5'-Phosphoribosyl)-5-amino-4-(N-succinocarboxamide)-imidazole <=> Fumarate + 1-(5'-Phosphoribosyl)-5-amino-4-imidazolecarboxamide (R04559, EC 4.3.2.2). Catalysed by adenylosuccinate lyase: purB (HBK84_01805).
- (2S,3S)-3-Hydroxy-2-methylbutanoyl-CoA <=> 2-Methylbut-2-enoyl-CoA. (2S,3S)-3-Hydroxy-2-methylbutanoyl-CoA <=> 2-Methylbut-2-enoyl-CoA + H2O (R04204, EC 4.2.1.17). Catalysed by enoyl-CoA hydratase: HBK84_00940.
- 2-Octaprenyl-6-methoxy-1,4-benzoquinone <=> 2-Octaprenyl-3-methyl-6-methoxy-1,4-benzoquinone. 2-Octaprenyl-6-methoxy-1,4-benzoquinone + S-Adenosyl-L-methionine <=> 2-Octaprenyl-3-methyl-6-methoxy-1,4-benzoquinone + S-Adenosyl-L-homocysteine (R04990). Catalysed by demethylmenaquinone methyltransferase / 2-methoxy-6-polyprenyl-1,4-benzoquinol methylase: HBK84_07545.
- Very-long-chain acyl-CoA <=> Very-long-chain alpha-carboxyacyl-CoA. ATP + Very-long-chain acyl-CoA + HCO3- <=> ADP + Orthophosphate + Very-long-chain alpha-carboxyacyl-CoA (R13256, EC 6.4.1.-). Catalysed by acetyl-CoA/propionyl-CoA/long-chain acyl-CoA carboxylase, biotin carboxylase, biotin carboxyl carrier protein: HBK84_09025, HBK84_11435; propionyl-CoA/long-chain acyl-CoA carboxylase carboxyl transferase subunit: HBK84_08955.
- UDP-glucose <=> D-Glucose 1-phosphate. UTP + D-Glucose 1-phosphate <=> Diphosphate + UDP-glucose (R00289, EC 2.7.7.9). Catalysed by UTP--glucose-1-phosphate uridylyltransferase: galU (HBK84_03735).
- D-Fructose <=> D-Fructose 6-phosphate. ATP + D-Fructose <=> ADP + D-Fructose 6-phosphate (R00760, EC 2.7.1.4). Catalysed by fructokinase: HBK84_10525.
- Sucrose <=> D-Fructose. Sucrose + H2O <=> D-Fructose + D-Glucose (R00801, EC 3.2.1.20). Catalysed by alpha-glucosidase: HBK84_00895.
- UDP-glucose <=> alpha,alpha'-Trehalose 6-phosphate. UDP-glucose + alpha-D-Glucose 6-phosphate <=> UDP + alpha,alpha'-Trehalose 6-phosphate (R02737, EC 2.4.1.15). Catalysed by trehalose 6-phosphate synthase: HBK84_09870.
- alpha,alpha'-Trehalose 6-phosphate <=> alpha,alpha-Trehalose. alpha,alpha'-Trehalose 6-phosphate + H2O <=> alpha,alpha-Trehalose + Orthophosphate (R02778, EC 3.1.3.12). Catalysed by trehalose 6-phosphate phosphatase: otsB (HBK84_09875).
- (S)-3-Methyl-2-oxopentanoic acid + Enzyme N6-(lipoyl)lysine <=> [Dihydrolipoyllysine-residue (2-methylpropanoyl)transferase] S-(2-methylbutanoyl)dihydrolipoyllysine + CO2 (R04225, EC 1.2.4.4). Catalysed by 2-oxoisovalerate dehydrogenase E1 component subunit alpha: HBK84_01825, HBK84_11485; 2-oxoisovalerate dehydrogenase E1 component subunit beta: HBK84_01830, HBK84_11490.
- Prephytoene diphosphate <=> all-trans-Phytoene + Diphosphate (R07270, EC 2.5.1.32). Catalysed by 15-cis-phytoene synthase: HBK84_11250.
- Enzyme N6-(dihydrolipoyl)lysine + NAD+ <=> Enzyme N6-(lipoyl)lysine + NADH + H+ (R07618, EC 1.8.1.4). Catalysed by dihydrolipoyl dehydrogenase: lpdA.

This pathway is Biosynthesis of secondary metabolites - Kocuria sp. KD4.
KEGG pathway kod01110

[Modules complete in this genome]
- Valine/isoleucine biosynthesis, pyruvate => valine / 2-oxobutanoate => isoleucine (M00019)
- Cysteine biosynthesis, serine => cysteine (M00021)
- C10-C20 isoprenoid biosynthesis, bacteria (M00364)
- C10-C20 isoprenoid biosynthesis, archaea (M00365)
- Histidine biosynthesis, PRPP => histidine (M00026)
- Glyoxylate cycle (M00012)
- Threonine biosynthesis, aspartate => homoserine => threonine (M00018)
- C5 isoprenoid biosynthesis, non-mevalonate pathway (M00096)
- Leucine biosynthesis, 2-oxoisovalerate => 2-oxoisocaproate (M00432)
- Siroheme biosynthesis, glutamyl-tRNA => siroheme (M00846)
